Glyoxylate and dicarboxylate metabolism in an organism or community that the file does not name
Subsystem of bin51.fa_assembly.RAST.mdl (vicru93/Community-scale-metabolic-modelling-in-AD), a genome-scale metabolic model of an organism or community that the file does not name. It holds 4 reactions and 8 genes.
The model file names no subsystems; reactions are grouped by the subsystem or pathway that their identifiers have in BiGG, VMH, KEGG or MetaCyc, so a group may be only a fragment of its pathway.

- Tartrate -> H2O + Oxaloacetate in the cytosol. (R,R)-tartrate hydro-lyase (oxaloacetate-forming) (EC 4.2.1.32), encoded by bin51.fa_assembly.RAST.CDS.971.
- 4-Hydroxy-2-oxoglutarate <-> Pyruvate + Glyoxalate in the cytosol. 4-hydroxy-2-oxoglutarate glyoxylate-lyase (pyruvate-forming) (EC 4.1.3.42, 4.1.3.16), encoded by bin51.fa_assembly.RAST.CDS.2006.
- H2O + 2-Phosphoglycolate -> Phosphate + Glycolate in the cytosol. 2-Phosphoglycolate phosphohydrolase (EC 3.1.3.18), encoded by bin51.fa_assembly.RAST.CDS.265 and bin51.fa_assembly.RAST.CDS.1082 and bin51.fa_assembly.RAST.CDS.265_mRNA and bin51.fa_assembly.RAST.CDS.1082_mRNA and bin51.fa_assembly.RAST.CDS.1083 and bin51.fa_assembly.RAST.CDS.1083_mRNA.
- Isocitrate -> Succinate + Glyoxalate in the cytosol. isocitrate glyoxylate-lyase (succinate-forming) (EC 4.1.3.1), no gene assigned.

Genes: bin51.fa_assembly.RAST.CDS.971, bin51.fa_assembly.RAST.CDS.2006, bin51.fa_assembly.RAST.CDS.265, bin51.fa_assembly.RAST.CDS.1082, bin51.fa_assembly.RAST.CDS.265_mRNA, bin51.fa_assembly.RAST.CDS.1082_mRNA, bin51.fa_assembly.RAST.CDS.1083, bin51.fa_assembly.RAST.CDS.1083_mRNA